One subsystem of Gut microbiome atlas model msp_1139, a genome-scale metabolic model of [Clostridium] sp. CAG:389 (metagenomic species pangenome msp_1139): 9 reactions.
The model file names no subsystems; reactions are grouped by the subsystem or pathway that their identifiers have in BiGG, VMH, KEGG or MetaCyc, so a group may be only a fragment of its pathway.

1. Sucrose 6-phosphate fructohydrolase, EC 3.2.1.26
   H2O + 6-Phosphosucrose => D-glucose-6-phosphate + D-Fructose  (cytosol)

2. Dextrin 6-alpha-D-glucanohydrolase, EC 3.2.1.33
   H2O + Starch => D-Glucose + Amylose  (cytosol)

3. Amylomaltase (maltotriose), EC 2.4.1.25
   Maltose + Amylotriose <=> D-Glucose + Maltotetraose  (cytosol)

4. Amylomaltase (maltotetraose), EC 2.4.1.25
   Maltose + Maltotetraose <=> D-Glucose + Maltopentaose  (cytosol)

5. Amylomaltase (maltopentaose), EC 2.4.1.25
   Maltose + Maltopentaose <=> D-Glucose + Maltohexaose  (cytosol)

6. 1,4-alpha-D-Glucan:orthophosphate alpha-D-glucosyltransferase, EC 2.4.1.1
   Phosphate + H+ + Starch <=> Glucose-1-phosphate + Amylose  (cytosol)

7. ATP:alpha-D-glucose-1-phosphate adenyltransferase, EC 2.7.7.27
   ATP + Glucose-1-phosphate <=> PPi + ADPglucose  (cytosol)

8. 1,4-alpha-D-Glucan maltohydrolase, EC 3.2.1.2
   Starch => 4 D-Glucose + Maltose  (cytosol)

9. alpha-D-Glucoside glucohydrolase, EC 3.2.1.20
   H2O + Maltose => 2 D-Glucose  (cytosol)

Subsystem: Starch and sucrose metabolism